A KEGG organism pathway
Organism: Synechocystis sp. PCC 6803 GT-S (Prokaryotes > Bacteria > Cyanobacteriota > Synechocystis)
Genes are placed on KEGG's reference pathway by orthology. The organism may not use every step.

[Reaction sequence 1]
1. L-Serine <=> O-Acetyl-L-serine. L-Serine + Acetyl-CoA <=> O-Acetyl-L-serine + CoA (R00586, EC 2.3.1.30). Catalysed by serine O-acetyltransferase: cysE (SYNGTS_1592).
2. O-Acetyl-L-serine + Hydrogen sulfide => L-Cysteine. O-Acetyl-L-serine + Hydrogen sulfide <=> L-Cysteine + Acetate (R00897, EC 2.5.1.47). Catalysed by cysteine synthase: cysM (SYNGTS_0086), cysK (SYNGTS_0876).

[Reaction sequence 2 (genes listed for only part of it)]
1. L-Aspartate => 4-Phospho-L-aspartate. ATP + L-Aspartate <=> ADP + 4-Phospho-L-aspartate (R00480, EC 2.7.2.4). Catalysed by aspartate kinase: lysC (SYNGTS_2972).
2. 4-Phospho-L-aspartate => L-Aspartate 4-semialdehyde. L-Aspartate 4-semialdehyde + Orthophosphate + NADP+ <=> 4-Phospho-L-aspartate + NADPH + H+ (R02291, EC 1.2.1.11). Catalysed by aspartate-semialdehyde dehydrogenase: asd (SYNGTS_2906).
3. L-Aspartate 4-semialdehyde <=> L-Homoserine. L-Homoserine + NAD+ <=> L-Aspartate 4-semialdehyde + NADH + H+ (R01773, EC 1.1.1.3). Catalysed by homoserine dehydrogenase: thrA (SYNGTS_2362). Alternatively: L-Homoserine + NADP+ <=> L-Aspartate 4-semialdehyde + NADPH + H+ (R01775, EC 1.1.1.3). Catalysed by homoserine dehydrogenase: thrA.
4. L-Homoserine <=> O-Succinyl-L-homoserine. Reaction R01777. No gene is listed for this step.
5. O-Succinyl-L-homoserine => L-Cystathionine. Reaction R03260. No gene is listed for this step.
6. From the product of step 3: L-Homoserine => O-Phospho-L-homoserine. ATP + L-Homoserine <=> ADP + O-Phospho-L-homoserine (R01771, EC 2.7.1.39). Catalysed by homoserine kinase: thrB (SYNGTS_1115).
7. O-Phospho-L-homoserine => L-Cystathionine. Reaction R13363. No gene is listed for this step.
8. L-Cystathionine => L-Homocysteine. Reaction R01286. No gene is listed for this step.
9. L-Homocysteine => L-Methionine. 5-Methyltetrahydrofolate + L-Homocysteine <=> Tetrahydrofolate + L-Methionine (R00946, EC 2.1.1.13). Catalysed by 5-methyltetrahydrofolate--homocysteine methyltransferase: metH (SYNGTS_2475).

[Reaction sequence 3 (genes listed for only part of it)]
1. L-Methionine => S-Adenosyl-L-methionine. Orthophosphate + Diphosphate + S-Adenosyl-L-methionine <=> ATP + L-Methionine + H2O (R00177, EC 2.5.1.6). Catalysed by S-adenosylmethionine synthetase: metX (SYNGTS_0311).
2. S-Adenosyl-L-methionine => S-Adenosyl-L-homocysteine. S-Adenosyl-L-methionine + DNA cytosine <=> S-Adenosyl-L-homocysteine + 5-Methylcytosine in DNA (R04858, EC 2.1.1.37). Catalysed by DNA (cytosine-5)-methyltransferase 1: slr0214 (SYNGTS_2246).
3. S-Adenosyl-L-homocysteine => L-Homocysteine. S-Adenosyl-L-homocysteine + H2O <=> Adenosine + L-Homocysteine (R00192, EC 3.13.2.1). Catalysed by adenosylhomocysteinase: ahcY (SYNGTS_1504).
4. L-Serine + L-Homocysteine => L-Cystathionine. Reaction R01290. No gene is listed for this step.

[Further reactions]
- 5'-Methylthioadenosine => S-Methyl-5-thio-D-ribose 1-phosphate. 5'-Methylthioadenosine + Orthophosphate <=> Adenine + S-Methyl-5-thio-D-ribose 1-phosphate (R01402, EC 2.4.2.28). Catalysed by 5'-methylthioadenosine phosphorylase: sll0135 (SYNGTS_1998); purine-nucleoside/S-methyl-5'-thioadenosine phosphorylase / adenosine deaminase: slr1573 (SYNGTS_3010).
- S-Methyl-5-thio-D-ribose 1-phosphate <=> S-Methyl-5-thio-D-ribulose 1-phosphate (R04420, EC 5.3.1.23). Catalysed by methylthioribose-1-phosphate isomerase: mtnA (SYNGTS_2030).
- L-Aspartate 4-semialdehyde => L-Homocysteine. Hydrogen sulfide + L-Aspartate 4-semialdehyde + 2 Reduced ferredoxin + 2 H+ <=> L-Homocysteine + H2O + 2 Oxidized ferredoxin (R12505, EC 2.8.1.16). Catalysed by L-aspartate semialdehyde sulfurtransferase: slr0689 (SYNGTS_0403); L-aspartate semialdehyde sulfurtransferase ferredoxin: slr2059 (SYNGTS_1289).
- 2-Oxobutanoate <=> (S)-2-Aminobutanoate. (S)-2-Aminobutanoate + 2-Oxoglutarate <=> 2-Oxobutanoate + L-Glutamate (R10991, EC 2.6.1.42). Catalysed by branched-chain amino acid aminotransferase: ilvE (SYNGTS_2829).
- 3-Sulfino-L-alanine => 3-Sulfinylpyruvate. 3-Sulfino-L-alanine + 2-Oxoglutarate <=> 3-Sulfinylpyruvate + L-Glutamate (R02619, EC 2.6.1.1). Catalysed by aspartate aminotransferase: aspC (SYNGTS_2297).
- L-Cysteine <=> Mercaptopyruvate. L-Cysteine + 2-Oxoglutarate <=> Mercaptopyruvate + Glutamate (R00896, EC 2.6.1.1). Catalysed by aspartate aminotransferase: aspC.
- L-Cysteate <=> 3-Sulfopyruvate. L-Cysteate + 2-Oxoglutarate <=> 3-Sulfopyruvate + L-Glutamate (R02433, EC 2.6.1.1). Catalysed by aspartate aminotransferase: aspC.
- 3-Phosphonooxypyruvate <=> 3-Phospho-D-glycerate. 3-Phospho-D-glycerate + NAD+ <=> 3-Phosphonooxypyruvate + NADH + H+ (R01513, EC 1.1.1.95). Catalysed by D-3-phosphoglycerate dehydrogenase / 2-oxoglutarate reductase: serA (SYNGTS_1302).
- O-Phospho-L-serine => L-Cysteine. O-Phospho-L-serine + Hydrogen sulfide <=> L-Cysteine + Orthophosphate (R07274, EC 2.5.1.47). Catalysed by cysteine synthase: cysM, cysK.
- (2R)-3-Sulfolactate <=> 3-Sulfopyruvate. (2R)-3-Sulfolactate + NAD+ <=> 3-Sulfopyruvate + NADH + H+ (R07136, EC 1.1.1.37). Catalysed by malate dehydrogenase: citH (SYNGTS_2507).

Name of this pathway: Cysteine and methionine metabolism - Synechocystis sp. PCC 6803 GT-S
KEGG pathway syy00270
Class: Metabolism > Amino acid metabolism

[Modules complete in this genome]
- Cysteine biosynthesis, serine => cysteine (M00021)
